One subsystem of Path2Models BMID000000140661, a genome-scale metabolic model of Acinetobacter baumannii (strain SDF): 25 reactions and 25 genes.
The model assigns no subsystems; reactions are grouped by the KEGG pathway of their KEGG reaction, so a group may be only a fragment of its pathway. Arrows are two-way because the pipeline did not curate directions.

reaction | equation | compartment | EC | gene rule | PMID
5,10-Methylenetetrahydrofolate:dUMP C-methyltransferase | (6R)-5,10-methylenetetrahydrofolate + dUMP <-> dTMP + dihydrofolate(2-) | intracellular | 2.1.1.45 | ABSDF3052 or ABSDF3326 or MetaCyc_GCL9_2636_MONOMER or MetaCyc_GCL9_3695_MONOMER | -
5,6,7,8-tetrahydrofolate:NAD+ oxidoreductase | H(+) + NADH(2-) + dihydrofolate(2-) <-> (6S)-5,6,7,8-tetrahydrofolate + NAD(+) | intracellular | 1.5.1.3 | ABSDF3053 | -
dihydrofolate:NAD+ oxidoreductase | H(+) + NADH(2-) + folate <-> dihydrofolate(2-) + NAD(+) | intracellular | 1.5.1.3 | ABSDF3053 | -
5,6,7,8-tetrahydrofolate:NADP+ oxidoreductase | H(+) + dihydrofolate(2-) + NADPH <-> NADP(+) + (6S)-5,6,7,8-tetrahydrofolate | intracellular | 1.5.1.3 | ABSDF3053 or MetaCyc_GCL9_3070_MONOMER | -
dihydrofolate:NADP+ oxidoreductase | H(+) + NADPH + folate <-> dihydrofolate(2-) + NADP(+) | intracellular | 1.5.1.3 | ABSDF3053 | -
5-methyltetrahydrofolate:NADP+ oxidoreductase | H(+) + (6R)-5,10-methylenetetrahydrofolate + NADPH <-> 5-methyltetrahydrofolate(2-) + NADP(+) | intracellular | 1.5.1.20, 1.7.99.5 | ABSDF1186 or ABSDF1964 | -
5-methyltetrahydrofolate:NAD+ oxidoreductase | H(+) + NADH(2-) + (6R)-5,10-methylenetetrahydrofolate <-> 5-methyltetrahydrofolate(2-) + NAD(+) | intracellular | 1.5.1.20 | ABSDF1186 or ABSDF1964 or MetaCyc_GCL9_1918_MONOMER or MetaCyc_GCL9_3292_MONOMER | -
5-Methyltetrahydrofolate:L-homocysteine S-methyltransferase | L-methionine zwitterion + (6S)-5,6,7,8-tetrahydrofolate <-> homocysteine zwitterion + 5-methyltetrahydrofolate(2-) | intracellular | 2.1.1.13, 2.1.1.14 | ABSDF2728 | -
5-methyltetrahydrofolate:ferredoxin oxidoreductase | 2 H(+) + 2 reduced ferredoxin + (6R)-5,10-methylenetetrahydrofolate <-> 2 oxidized ferredoxin + 5-methyltetrahydrofolate(2-) | intracellular | 1.5.7.1 | ABSDF1186 or ABSDF1964 | -
5,6,7,8-tetrahydrofolate:NAD+ oxidoreductase | 2 H(+) + 2 NADH(2-) + folate <-> (6S)-5,6,7,8-tetrahydrofolate + 2 NAD(+) | intracellular | 1.5.1.3 | ABSDF3053 | -
5,10-methylenetetrahydrofolate:NAD+ oxidoreductase | (6R)-5,10-methylenetetrahydrofolate + NAD(+) <-> NADH(2-) + (6R)-5,10-methenyltetrahydrofolate | intracellular | 1.5.1.15, 1.5.1.5 | ABSDF0803 | -
R04326 | H2O + N(1)-(5-phospho-D-ribosyl)glycinamide(1-) + (6R)-5,10-methenyltetrahydrofolate <-> 2 H(+) + N(2)-formyl-N(1)-(5-phospho-D-ribosyl)glycinamide(2-) + (6S)-5,6,7,8-tetrahydrofolate | intracellular | 2.1.2.2 | ABSDF0893 or ABSDF2173 | -
10-Formyltetrahydrofolate:5'-phosphoribosylglycinamide formyltransferase | H(+) + N(2)-formyl-N(1)-(5-phospho-D-ribosyl)glycinamide(2-) + (6S)-5,6,7,8-tetrahydrofolate <-> 10-formyltetrahydrofolate(2-) + N(1)-(5-phospho-D-ribosyl)glycinamide(1-) | intracellular | 2.1.2.2 | ABSDF0893 or ABSDF2173 or ABSDF1513 or MetaCyc_GCL9_3498_MONOMER | -
10-Formyltetrahydrofolate:5'-phosphoribosyl-5-amino-4-imidazolecarboxamide formyltransferase | 10-formyltetrahydrofolate(2-) + 5-amino-1-(5-phospho-D-ribosyl)imidazole-4-carboxamide(2-) <-> 5-formamido-1-(5-phospho-D-ribosyl)imidazole-4-carboxamide(2-) + (6S)-5,6,7,8-tetrahydrofolate | intracellular | 2.1.2.3 | ABSDF1513 or ABSDF0893 or ABSDF2173 or MetaCyc_GCL9_3494_MONOMER | -
5,10-Methylenetetrahydrofolate:glycine hydroxymethyltransferase | (6R)-5,10-methylenetetrahydrofolate + H2O + glycine <-> L-serine + (6S)-5,6,7,8-tetrahydrofolate | intracellular | 2.1.2.1 | ABSDF1459 or MetaCyc_GCL9_3132_MONOMER | -
10-Formyltetrahydrofolate amidohydrolase | H2O + 10-formyltetrahydrofolate(2-) <-> H(+) + formate + (6S)-5,6,7,8-tetrahydrofolate | intracellular | 3.5.1.10 | ABSDF3060 or MetaCyc_GCL9_3500_MONOMER | -
Formate:tetrahydrofolate ligase (ADP-forming) | ATP + formate + (6S)-5,6,7,8-tetrahydrofolate <-> 10-formyltetrahydrofolate(2-) + ADP + phosphate | intracellular | 3.5.4.9, 6.3.4.3 | ABSDF0893 or ABSDF1513 or ABSDF2173 | -
5,10-Methenyltetrahydrofolate 5-hydrolase (decyclizing) | H2O + (6R)-5,10-methenyltetrahydrofolate <-> H(+) + 10-formyltetrahydrofolate(2-) | intracellular | 3.5.4.9, 6.3.4.3 | ABSDF0803 | -
10-Formyltetrahydrofolate:L-methionyl-tRNA N-formyltransferase | (6S)-5,6,7,8-tetrahydrofolate + N-formylmethionyl-tRNA(fMet) <-> 10-formyltetrahydrofolate(2-) + Met-tRNA(Met) | intracellular | 2.1.2.9 | ABSDF3648 | -
5,6,7,8-tetrahydrofolate:NADP+ oxidoreductase | 2 H(+) + 2 NADPH + folate <-> 2 NADP(+) + (6S)-5,6,7,8-tetrahydrofolate | intracellular | 1.5.1.3 | ABSDF3053 | -
5,10-methylenetetrahydrofolate:NADP+ oxidoreductase | (6R)-5,10-methylenetetrahydrofolate + NADP(+) <-> (6R)-5,10-methenyltetrahydrofolate + NADPH | intracellular | 1.5.1.5 | ABSDF0803 or MetaCyc_GCL9_3073_MONOMER | -
5-Formyltetrahydrofolate cyclo-ligase (ADP-forming) | H(+) + ATP + 5-Formyltetrahydrofolate <-> H(+) + (6R)-5,10-methenyltetrahydrofolate + ADP + phosphate | intracellular | 6.3.3.2 | ABSDF2353 | -
5-Formiminotetrahydrofolate:L-glutamate N-formiminotransferase | L-glutamate + 5-formimidoyltetrahydrofolate(2-) <-> N-formimidoyl-L-glutamate(1-) + (6S)-5,6,7,8-tetrahydrofolate | intracellular | 2.1.2.5, 4.3.1.4 | ABSDF3580 | -
5,10-Methylenetetrahydrofolate:D-alanine 2-hydroxymethyltransferase | D-alanine zwitterion + (6R)-5,10-methylenetetrahydrofolate + H2O <-> 2-methylserine zwitterion + (6S)-5,6,7,8-tetrahydrofolate | intracellular | 2.1.2.7 | ABSDF1459 | -
S-aminomethyldihydrolipoylprotein:(6S)-tetrahydrofolate aminomethyltransferase (ammonia-forming) | NH4(+) + dihydrolipoylprotein + (6R)-5,10-methylenetetrahydrofolate <-> (6S)-5,6,7,8-tetrahydrofolate + S(8)-aminomethyldihydrolipoylprotein | intracellular | 2.1.2.10 | ABSDF1459 | -

Subsystem: One carbon pool by folate